Heme synthesis in Escherichia coli KTE98
Subsystem of AGORA2 Escherichia coli KTE98, a genome-scale metabolic model of Escherichia coli KTE98, version 2.01. It holds 9 reactions and 11 genes.

1. Ferrochelatase, Cytosol
   Fe2+ + Protoporphyrin -> 2 H+ + Protoheme  (cytosol)
   Genes: A1WI_RS01285

2. Heme O synthase, EC 2.5.1.-
   Farnesyl diphosphate + H2O + Protoheme -> Heme O + Diphosphate  (cytosol)
   Genes: A1WI_RS01055

3. glutamate-1-semialdehyde aminotransferase, EC 5.4.3.8
   L-Glutamate 1-semialdehyde <-> 5-Amino-4-oxopentanoate  (cytosol)
   Genes: A1WI_RS20615

4. Porphobilinogen Synthase, EC 4.2.1.24
   2 5-Amino-4-oxopentanoate -> 2 H2O + H+ + Porphobilinogen  (cytosol)
   Genes: A1WI_RS00770

5. Hydroxymethylbilane Synthase, EC 2.5.1.61, 4.3.1.8
   H2O + 4 Porphobilinogen -> Hydroxymethylbilane + 4 Ammonium  (cytosol)
   Genes: A1WI_RS18405

6. Uroporphyrinogen-Iii Synthase, EC 4.2.1.75
   Hydroxymethylbilane -> H2O + Uroporphyrinogen III  (cytosol)
   Genes: (WP_000026058.1 or A1WI_RS18400) or (WP_001275891.1 or A1WI_RS00615)

7. Uroporphyrinogen Decarboxylase (Uroporphyrinogen Iii), EC 4.1.1.37
   4 H+ + Uroporphyrinogen III -> 4 CO2 + Coproporphyrinogen III  (cytosol)
   Genes: A1WI_RS19605

8. Coproporphyrinogen Oxidase (O2 Required), EC 1.3.3.3
   Coproporphyrinogen III + 2 H+ + O2 -> 2 CO2 + 2 H2O + Protoporphyrinogen IX  (cytosol)
   Genes: A1WI_RS10985

9. uroporphyrinogen decarboxylase (uroporphyrinogen I), EC 4.1.1.37
   UroporphyrinogenI + 4 H+ -> 4 CO2 + Coproporphyrinogen I  (cytosol)
   Genes: A1WI_RS19605